Organism: Rattus norvegicus
Category: Metabolite Pathway / Metabolic

## Summary
Phosphatidylethanolamines (PE) are a class of phospholipids that incorporate a phosphoric acid headgroup into a diacylglycerol backbone. They are the second most abundant phospholipid in eukaryotic cell membranes, and contrary to phosphatidylcholine, it is concentrated with phosphatidylserine in the cell membrane's inner leaflet. In the visualization, all enzymes that are dark green in colour are membrane-localized. The first pathway synthesizes phosphatidylethanolamine from ethanolamine via the Kennedy pathway. First, the cytosol-localized enzyme choline/ethanolamine kinase catalyzes the conversion of choline into phosphocholine. Second, choline-phosphate cytidylyltransferase, localized to the endoplasmic reticulum membrane, catalyzes the conversion of phosphocholine to CDP-choline. Last, choline/ethanolaminephosphotransferase catalyzes phosphatidylcholine biosynthesis from CDP-choline. It requires either magnesium or manganese ions as cofactors. Phosphatidylethanolamine is also synthesized from phosphatidylserine at the mitochondrial inner membrane by phosphatidylserine decarboxylase. Phosphatidylserine, itself, is synthesized using a base-exchange reaction with phosphatidylcholine. This reaction is catalyzed by phosphatidylserine synthase which is located in the endoplasmic reticulum membrane.

## Proteins
Phosphatidylserine decarboxylase proenzyme, mitochondrial (Pisd, D3ZAW2); Phosphatidylserine synthase 1 (Ptdss1, Q5PQL5); Ethanolamine-phosphate cytidylyltransferase (Pcyt2, O88637); Choline kinase alpha (Chka, Q01134); Cholinephosphotransferase 1 (Chpt1, Q66H21)

## Metabolites
Adenosine diphosphate; Adenosine triphosphate; CDP-Ethanolamine; Carbon dioxide; Choline; Cytidine monophosphate; Cytidine triphosphate; DG(18:3(9Z,12Z,15Z)/22:5(4Z,7Z,10Z,13Z,16Z)/0:0); Ethanolamine; Hydrogen Ion; L-Serine; O-Phosphoethanolamine; PC(18:3(9Z,12Z,15Z)/22:5(4Z,7Z,10Z,13Z,16Z)); PE(18:3(9Z,12Z,15Z)/22:5(4Z,7Z,10Z,13Z,16Z)); PS(18:3(9Z,12Z,15Z)/22:5(4Z,7Z,10Z,13Z,16Z)); Pyrophosphate

## Reactions
1. PC(18:3(9Z,12Z,15Z)/22:5(4Z,7Z,10Z,13Z,16Z)) + L-Serine => Choline + PS(18:3(9Z,12Z,15Z)/22:5(4Z,7Z,10Z,13Z,16Z)); enzyme: Phosphatidylserine synthase 1 (Ptdss1); EC 2.7.8.-
2. Transport: PS(18:3(9Z,12Z,15Z)/22:5(4Z,7Z,10Z,13Z,16Z)) [Endoplasmic Reticulum Membrane] => PS(18:3(9Z,12Z,15Z)/22:5(4Z,7Z,10Z,13Z,16Z)) [Mitochondrial Inner Membrane]
3. PS(18:3(9Z,12Z,15Z)/22:5(4Z,7Z,10Z,13Z,16Z)) => PE(18:3(9Z,12Z,15Z)/22:5(4Z,7Z,10Z,13Z,16Z)) + Carbon dioxide; enzyme: Phosphatidylserine decarboxylase proenzyme, mitochondrial (Pisd)
4. Transport: PE(18:3(9Z,12Z,15Z)/22:5(4Z,7Z,10Z,13Z,16Z)) [Endoplasmic Reticulum Membrane] => PE(18:3(9Z,12Z,15Z)/22:5(4Z,7Z,10Z,13Z,16Z)) [Mitochondrial Inner Membrane]
5. Ethanolamine + Adenosine triphosphate => Adenosine diphosphate + Hydrogen Ion + O-Phosphoethanolamine; enzyme: Choline/ethanolamine kinase (Chka); EC 2.7.1.82
6. Cytidine triphosphate + O-Phosphoethanolamine => CDP-Ethanolamine + Pyrophosphate; enzyme: Ethanolamine-phosphate cytidylyltransferase (Pcyt2); EC 2.7.7.14
7. CDP-Ethanolamine + DG(18:3(9Z,12Z,15Z)/22:5(4Z,7Z,10Z,13Z,16Z)/0:0) => Cytidine monophosphate + PE(18:3(9Z,12Z,15Z)/22:5(4Z,7Z,10Z,13Z,16Z)); enzyme: Cholinephosphotransferase 1 (Chpt1)

## Linked pathways
Phosphatidylcholine Biosynthesis via PC(18:3(9Z,12Z,15Z)/22:5(4Z,7Z,10Z,13Z,16Z))

## References
PMID 15057822, PMID 15632090, PMID 22673903, PMID 15489334, PMID 6862014, PMID 2618245

Pathway: Phosphatidylethanolamine Biosynthesis PE(18:3(9Z,12Z,15Z)/22:5(4Z,7Z,10Z,13Z,16Z)) (SMP0087739, PW088758)